UMP biosynthesis II in an organism or community that the file does not name
Subsystem of GCA_003086385-draft (mjrimon/Sulfolobus-panGEM), a genome-scale metabolic model of an organism or community that the file does not name. It holds 5 reactions and 4 genes.

1. Carbamoyl-phosphate:L-aspartate carbamoyltransferase, EC 2.1.3.2
   L-Aspartate + Carbamoylphosphate <-> H+ + Phosphate + N-Carbamoyl-L-aspartate  (cytosol)
   Genes: PVU68025.1

2. (S)-Dihydroorotate amidohydrolase, EC 3.5.2.3
   H2O + S-Dihydroorotate <-> H+ + N-Carbamoyl-L-aspartate  (cytosol)
   Genes: PVU68029.1

3. Orotidine-5'-phosphate:diphosphate phospho-alpha-D-ribosyl-transferase, EC 2.4.2.10
   PRPP + Orotate -> H+ + PPi + Orotidylic acid  (cytosol)
   Genes: PVU68024.1

4. orotidine-5'-phosphate carboxy-lyase (UMP-forming), EC 4.1.1.23
   H+ + Orotidylic acid -> CO2 + UMP  (cytosol)
   Genes: PVU68028.1

5. 5-fluorouridine monophosphate:diphosphate phospho-alpha-D-ribosyl-transferase, EC 2.4.2.10
   PRPP + 5-FU -> PPi + 5-Fluorouridine monophosphate  (cytosol)
   Genes: PVU68024.1

Genes: PVU68028.1, PVU68025.1, PVU68024.1, PVU68029.1